A KEGG organism pathway
Organism: Bifidobacterium breve UCC2003 (Prokaryotes > Bacteria > Actinomycetota > Bifidobacterium)
Genes are placed on KEGG's reference pathway by orthology. The organism may not use every step.

## Reaction sequence 1
Step 1: L-Aspartate => Iminoaspartate. L-Aspartate + Oxygen <=> Iminoaspartate + Hydrogen peroxide (R00481, EC 1.4.3.16). Catalysed by L-aspartate oxidase: nadB (Bbr_1220).
Step 2: Iminoaspartate => Quinolinate. Quinolinate + 2 H2O + Orthophosphate <=> Iminoaspartate + Glycerone phosphate (R04292, EC 2.5.1.72). Catalysed by quinolinate synthase: nadA (Bbr_1221).
Step 3: Quinolinate => Nicotinate D-ribonucleotide. Nicotinate D-ribonucleotide + Diphosphate + CO2 <=> Quinolinate + 5-Phospho-alpha-D-ribose 1-diphosphate (R03348, EC 2.4.2.19). Catalysed by nicotinate-nucleotide pyrophosphorylase (carboxylating): nadC (Bbr_1219).
Step 4: Nicotinate D-ribonucleotide <=> Deamino-NAD+. ATP + Nicotinate D-ribonucleotide <=> Diphosphate + Deamino-NAD+ (R03005, EC 2.7.7.18). Catalysed by nicotinate-nucleotide adenylyltransferase: nadD (Bbr_0718).
Step 5: Deamino-NAD+ => NAD+. ATP + Deamino-NAD+ + L-Glutamine + H2O <=> AMP + Diphosphate + NAD+ + L-Glutamate (R00257, EC 6.3.5.1). Catalysed by NAD+ synthase (glutamine-hydrolysing): nadE (Bbr_0785).

## Further reactions
- Nicotinate D-ribonucleotide <=> Nicotinate. Nicotinate D-ribonucleotide + Diphosphate + ADP + Orthophosphate <=> Nicotinate + 5-Phospho-alpha-D-ribose 1-diphosphate + ATP + H2O + H+ (R01724, EC 6.3.4.21). Catalysed by nicotinate phosphoribosyltransferase: pncB (Bbr_0401).
- Deamino-NAD+ => Nicotinate D-ribonucleotide. Deamino-NAD+ + H2O <=> AMP + Nicotinate D-ribonucleotide (R03004, EC 3.6.1.22). Catalysed by NAD+ diphosphatase: Bbr_0480.
- Nicotinamide => Nicotinate. Nicotinamide + H2O <=> Nicotinate + Ammonia (R01268, EC 3.5.1.19). Catalysed by nicotinamidase/pyrazinamidase: pncA (Bbr_0877).
- NAD+ => Nicotinamide D-ribonucleotide. NAD+ + H2O <=> AMP + Nicotinamide D-ribonucleotide (R00103, EC 3.6.1.22). Catalysed by NAD+ diphosphatase: Bbr_0480.
- Nicotinamide D-ribonucleotide <=> NAD+. ATP + Nicotinamide D-ribonucleotide <=> Diphosphate + NAD+ (R00137, EC 2.7.7.18). Catalysed by nicotinate-nucleotide adenylyltransferase: nadD.
- NAD+ => NADP+. ATP + NAD+ <=> ADP + NADP+ (R00104, EC 2.7.1.23). Catalysed by NAD+ kinase: Bbr_0707.
- NAD+ => Nicotinamide. NAD+ + Histone N6-acetyl-L-lysine + H2O <=> Nicotinamide + Histone-L-lysine + O-Acetyl-ADP-ribose + H+ (R10633, EC 2.3.1.286). Catalysed by NAD-dependent protein deacetylase/lipoamidase: Bbr_1853.
- NAD+ => Nicotinamide. NAD+ + Protein N6-acetyl-L-lysine + H2O <=> Nicotinamide + Protein lysine + O-Acetyl-ADP-ribose + H+ (R10634, EC 2.3.1.286). Catalysed by NAD-dependent protein deacetylase/lipoamidase: Bbr_1853.
- NAD+ <=> NADP+. NADPH + NAD+ + H+ <=> NADP+ + NADH + H+ (R13176, EC 7.1.1.1). Catalysed by proton-translocating NAD(P)+ transhydrogenase subunit alpha: pntA1 (Bbr_0922), pntA (Bbr_0923); proton-translocating NAD(P)+ transhydrogenase subunit beta: pntB (Bbr_0924).
- Nicotinamide D-ribonucleotide => Nicotinate D-ribonucleotide. Nicotinamide D-ribonucleotide + H2O <=> Nicotinate D-ribonucleotide + Ammonia (R02322, EC 3.5.1.42). Catalysed by nicotinamide-nucleotide amidase: cinA (Bbr_1184).

This pathway is Nicotinate and nicotinamide metabolism - Bifidobacterium breve UCC2003.
KEGG pathway bbru00760
Class: Metabolism > Metabolism of cofactors and vitamins

## Modules complete in this genome
- NAD biosynthesis, aspartate => quinolinate => NAD (M00115)
